AGORA2 Bacillus atrophaeus ATCC 9372 2: ROS detoxification
Organism: Bacillus atrophaeus ATCC 9372 2
3 reactions and 12 genes.

- 2 H+ + 2 superoxide => Hydrogen peroxide + O2 in the cytosol. Superoxide Dismutase (EC 1.15.1.1), encoded by BATR722_RS08860 or BATR722_RS10645 or BATR722_RS10680. KEGG R00275; MetaNetX MNXR104498.
- Hydrogen peroxide + Reduced thioredoxin => 2 H2O + Oxidized thioredoxin in the cytosol. hydrogen peroxide reductase (thioredoxin) (EC 1.11.1.7), encoded by BATR722_RS13420 or BATR722_RS12250 or WP_003328741.1 or ahpA or BATR722_RS15055. MetaNetX MNXR84323.
- 2 Hydrogen peroxide => 2 H2O + O2 in the cytosol. Hydrogen-Peroxide:Hydrogen-Peroxide Oxidoreductase Ec:1.11.1.6, encoded by (BATR722_RS13700 or BATR722_RS00045 or AAHT65_RS19515 or WP_003326343.1) or (WP_003326343.1 or BATR722_RS13700 or BATR722_RS00045 or AAHT65_RS19515). MetaNetX MNXR1045.